Phenylalanine, tyrosine and tryptophan biosynthesis in Francisella tularensis subsp. tularensis SCHU S4
Subsystem of 177416.18 (emmamglass/Bacterial_Pathogens_GENRE_Database), a genome-scale metabolic model of Francisella tularensis subsp. tularensis SCHU S4. It holds 18 reactions and 23 genes.
The model file names no subsystems; reactions are grouped by the subsystem or pathway that their identifiers have in BiGG, VMH, KEGG or MetaCyc, so a group may be only a fragment of its pathway.
Gene identifiers with a prefix, such as ftq:RO31_0271, appear to be sequence matches in KEGG and can belong to other species.

reaction | equation | compartment | EC | gene rule | PMID
Shikimate 5-Dehydrogenase | Shikimate + NADP <=> 3-Dehydroshikimate + NADPH + H+ | cytosol | 1.1.1.25, 1.1.1.282 | ftu:FTT_0411c or ftq:RO31_0271 | -
3-DEHYDROQUINATE-DEHYDRATASE-RXN | 5-Dehydroquinate <=> H2O + 3-Dehydroshikimate | cytosol | 4.2.1.10 | ftu:FTT_0471 | -
L-Arogenate hydro-lyase (decarboxylating) | Pretyrosine + H+ => L-Phenylalanine + H2O + CO2 | cytosol | 4.2.1.51, 4.2.1.91 | ftw:FTW_1809 or ftu:FTT_0575 or ftm:FTM_1575 | -
ATP:shikimate 3-phosphotransferase | ATP + Shikimate <=> 3-phosphoshikimate + ADP + H+ | cytosol | 2.7.1.71 | ftu:FTT_1155c | -
3-Phosphoshikimate 1-Carboxyvinyltransferase | Phosphoenolpyruvate + 3-phosphoshikimate => Phosphate + 5-O--1-Carboxyvinyl-3-phosphoshikimate | cytosol | 2.5.1.19 | ftu:FTT_0588 | -
Chorismate Synthase | 5-O--1-Carboxyvinyl-3-phosphoshikimate => Phosphate + Chorismate | cytosol | 4.2.3.5 | ftu:FTT_0876c | -
Chorismate Mutase | Chorismate => Prephenate | cytosol | 5.4.99.5 | fcn:FN3523_0030 or ftu:FTT_0834 or mmh:Mmah_1023 | -
Prephenate Dehydrogenase | NAD + Prephenate => p-hydroxyphenylpyruvate + NADH + CO2 | cytosol | 1.3.1.12 | tfo:BFO_1679 | -
Prephenate Dehydratase | H+ + Prephenate => Phenylpyruvate + H2O + CO2 | cytosol | 4.2.1.51, 4.2.1.91 | ftw:FTW_1809 or ftu:FTT_0575 or ftm:FTM_1575 | -
ANS | L-Glutamine + Chorismate => Pyruvate + L-Glutamate + H+ + Anthranilate | cytosol | 4.1.3.27 | ftu:FTT_0946 or ftq:RO31_2143 or ftu:FTT_1802c | -
ANPRT | Anthranilate + PRPP => PPi + H+ + N-5-phosphoribosyl-anthranilate | cytosol | 2.4.2.18 | ftq:RO31_2142 or daa:AKL17_1428 | -
Pra Isomerase | N-5-phosphoribosyl-anthranilate <=> 1-(2-carboxyphenylamino)-1-deoxyribulose 5-phosphate | cytosol | 5.3.1.24 | ftu:FTT_1795c | -
1-(2-Carboxyphenylamino)-1-deoxy-D-ribulose-5-phosphate | 1-(2-carboxyphenylamino)-1-deoxyribulose 5-phosphate + H+ => Indoleglycerol phosphate + H2O + CO2 | cytosol | 4.1.1.48 | ftu:FTT_1795c | -
(1S,2R)-1-C-(Indol-3-Yl)Glycerol 3-Phosphate D-Glyceraldehyde-3-Phosphate-Lyase | Indoleglycerol phosphate <=> indol + Glyceraldehyde3-phosphate | cytosol | 4.1.2.8, 4.2.1.20 | ftu:FTT_1772c or ftu:FTT_1773c | -
L-Serine hydro-lyase (adding indoleglycerol-phosphate) | L-Serine + indol => L-Tryptophan + H2O | cytosol | 4.2.1.122, 4.2.1.20 | ftu:FTT_1772c or ftu:FTT_1773c | -
Chorismate Pyruvate-Lyase (Amino-Accepting; Anthranilate-Forming) | NH3 + Chorismate => H2O + Pyruvate + H+ + Anthranilate | cytosol | 4.1.3.27 | ftu:FTT_0946 or ftq:RO31_2143 or ftu:FTT_1802c | -
Dahpsyn-Rxn.N | H2O + Phosphoenolpyruvate + D-Erythrose4-phosphate => DAHP + Phosphate | cytosol | 2.5.1.54, 4.1.2.15 | ftu:FTT_0963c | -
3-Dehydroquinate-Synthase-Rxn.D | DAHP => Phosphate + 5-Dehydroquinate | cytosol | 4.2.3.4 | ftu:FTT_1154c | -

Genes: fcn:FN3523_0030, ftu:FTT_0834, mmh:Mmah_1023, ftu:FTT_1795c, ftu:FTT_0876c, ftq:RO31_2142, daa:AKL17_1428, tfo:BFO_1679, ftu:FTT_0946, ftq:RO31_2143, ftu:FTT_1802c, ftu:FTT_0411c, ftq:RO31_0271, ftw:FTW_1809, ftu:FTT_0575, ftm:FTM_1575, ftu:FTT_1155c, ftu:FTT_0963c, ftu:FTT_1772c, ftu:FTT_1773c, ftu:FTT_0471, ftu:FTT_0588, ftu:FTT_1154c